A KEGG organism pathway
Organism: Salmonella enterica subsp. enterica serovar Heidelberg SL476 (Prokaryotes > Bacteria > Enterobacteria > Salmonella)
Genes are placed on KEGG's reference pathway by orthology. The organism may not use every step.

Reactions:
- 2,5-Dichloro-carboxymethylenebut-2-en-4-olide => 2,5-Dichloro-4-oxohex-2-enedioate. 2,5-Dichloro-carboxymethylenebut-2-en-4-olide + H2O <=> 2,5-Dichloro-4-oxohex-2-enedioate (R06835, EC 3.1.1.45). Catalysed by carboxymethylenebutenolidase: SeHA_C4294.
- cis-2-Chloro-4-carboxymethylenebut-2-en-1,4-olide => 2-Chloromaleylacetate. cis-2-Chloro-4-carboxymethylenebut-2-en-1,4-olide + H2O <=> 2-Chloromaleylacetate (R05511, EC 3.1.1.45). Catalysed by carboxymethylenebutenolidase: SeHA_C4294.
- trans-4-Carboxymethylenebut-2-en-4-olide => 2-Maleylacetate. trans-4-Carboxymethylenebut-2-en-4-olide + H2O <=> 2-Maleylacetate (R06838, EC 3.1.1.45). Catalysed by carboxymethylenebutenolidase: SeHA_C4294.
- cis-4-Carboxymethylenebut-2-en-4-olide => 2-Maleylacetate. cis-4-Carboxymethylenebut-2-en-4-olide + H2O <=> 2-Maleylacetate (R03893, EC 3.1.1.45). Catalysed by carboxymethylenebutenolidase: SeHA_C4294.
- Protoanemonin => cis-Acetylacrylate. Protoanemonin + H2O <=> cis-Acetylacrylate (R05510, EC 3.1.1.45). Catalysed by carboxymethylenebutenolidase: SeHA_C4294.
- 2,3,5-Trichlorodienelactone => 2,3,5-Trichloromaleylacetate. 2,3,5-Trichlorodienelactone + H2O <=> 2,3,5-Trichloromaleylacetate (R09136, EC 3.1.1.45). Catalysed by carboxymethylenebutenolidase: SeHA_C4294.

Name of this pathway: Chlorocyclohexane and chlorobenzene degradation - Salmonella enterica subsp. enterica serovar Heidelberg SL476
KEGG pathway seh00361
Class: Metabolism > Xenobiotics biodegradation and metabolism
